Glyoxylate and dicarboxylate metabolism in Sulfolobus solfataricus P2
Subsystem of AGORA 1.03 Sulfolobus solfataricus P2, a genome-scale metabolic model of Sulfolobus solfataricus P2. It holds 12 reactions and 9 genes.

1. Formate Dehydrogenase, EC 1.2.1.2
   Formate + NAD+ → CO2 + NADH  (cytosol)
   Genes: g.637.peg.1733 or g.637.peg.1397

2. Glycoaldehyde:CO2 ligase
   CO2 + glycolaldehyde → H+ + 3-hydroxypyruvate  (cytosol)
   Genes: g.637.peg.1034

3. Glyoxylate synthase, reversible
   CoA + H+ + (S)-malate(2-) ⇌ Acetyl-CoA + glyoxylate + H2O  (cytosol)
   Genes: g.637.peg.522

4. Glycolate dehydrogenase (NAD), EC 1.1.1.26, 1.1.1.29, 1.1.1.79
   glyoxylate + H+ + NADH → glycolate + NAD+  (cytosol)
   Genes: (g.637.peg.2733 and unknown gene) or g.637.peg.2733

5. Glycolate oxidase, EC 1.1.3.15
   glycolate + O2 → glyoxylate + Hydrogen peroxide  (cytosol)
   Genes: g.637.peg.1980 and unknown gene

6. Glycolate Dehydrogenase (NADP), EC 1.1.1.79
   glyoxylate + H+ + NADPH → glycolate + NADP+  (cytosol)
   Genes: g.637.peg.2733 and unknown gene

7. Glycolate oxidase
   glycolate + Ubiquinone-8 → glyoxylate + Ubiquinol-8  (cytosol)
   Genes: g.637.peg.2550 and g.637.peg.1980 and g.637.peg.2101

8. Glycolate oxidase
   glycolate + Menaquinone 8 → glyoxylate + Menaquinol 8  (cytosol)
   Genes: g.637.peg.2101 and g.637.peg.2550 and g.637.peg.1980

9. Glycolate oxidase
   2-Demethylmenaquinone 8 + glycolate → 2-Demethylmenaquinol 8 + glyoxylate  (cytosol)
   Genes: g.637.peg.2101 and g.637.peg.2550 and g.637.peg.1980

10. lacaldehyde reductase (S-propane-1,2-diol forming), EC 1.1.1.77
   H+ + (S)-lactaldehyde + NADH ⇌ (S)-propane-1,2-diol + NAD+  (cytosol)

11. tartronate semialdehyde reductase, EC 1.1.1, 1.1.1.60
   2-Hydroxy-3-oxopropanoate + H+ + NADH ⇌ D-glycerate + NAD+  (cytosol)
   Genes: g.637.peg.5 or g.637.peg.5

12. tartronate semialdehyde reductase, NADP
   2-Hydroxy-3-oxopropanoate + H+ + NADPH → D-glycerate + NADP+  (cytosol)
   Genes: g.637.peg.5 or g.637.peg.5

Genes: g.637.peg.1733, g.637.peg.1397, g.637.peg.1034, g.637.peg.522, g.637.peg.2733, g.637.peg.1980, g.637.peg.2550, g.637.peg.2101, g.637.peg.5